# Fluorobenzoate degradation - Rhodococcus sp. W8901
KEGG pathway rhwq00364
Organism: Rhodococcus sp. W8901 (Prokaryotes > Bacteria > Actinomycetota > Rhodococcus)
Projected from a reference pathway through KEGG orthologs, so not all of it need apply to this organism.
Only part of this genome's gene assignments is listed here.
Class: Metabolism > Xenobiotics biodegradation and metabolism

Reactions:
  5-Fluoromuconolactone => 2-Maleylacetate. 5-Fluoromuconolactone + H2O <=> 2-Maleylacetate + Hydrofluoric acid (R08120, EC 3.1.1.45). Catalysed by carboxymethylenebutenolidase: HUN07_04745.
  4-Fluoromuconolactone => 2-Maleylacetate. 4-Fluoromuconolactone + H2O <=> 2-Maleylacetate + Hydrofluoric acid (R08121, EC 3.1.1.45). Catalysed by carboxymethylenebutenolidase: HUN07_04745.
